Phenylalanine, tyrosine and tryptophan biosynthesis in Treponema denticola (strain ATCC 35405 / CIP 103919 / DSM 14222)
Subsystem of Path2Models BMID000000141003, a genome-scale metabolic model of Treponema denticola (strain ATCC 35405 / CIP 103919 / DSM 14222). It holds 8 reactions and 13 genes.
The model assigns no subsystems; reactions are grouped by the KEGG pathway of their KEGG reaction, so a group may be only a fragment of its pathway. Arrows are two-way because the pipeline did not curate directions.

- H2O + D-erythrose 4-phosphate(2-) + phosphoenolpyruvate ⇌ 7-phospho-2-dehydro-3-deoxy-D-arabino-heptonate + phosphate in the intracellular. Phosphoenolpyruvate:D-erythrose-4-phosphate C-(1-carboxyvinyl)transferase (phosphate hydrolysing, 2-carboxy-2-oxoethyl-forming) (EC 2.5.1.54, 4.1.2.15), encoded by TDE_RS12095 [TDE2569] or MetaCyc_GJ7G_2614_MONOMER.
- (-)-3-dehydroquinate + phosphate ⇌ 7-phospho-2-dehydro-3-deoxy-D-arabino-heptonate in the intracellular. 2-Dehydro-3-deoxy-D-arabino-heptonate 7-phosphate phosphate-lyase (cyclyzing) (EC 4.2.3.4, 4.6.1.3), encoded by TDE_RS00520 [TDE0104] or MetaCyc_GJ7G_105_MONOMER.
- chorismate(2-) + phosphate ⇌ 5-O-(1-carboxylatovinyl)-3-phosphonatoshikimate in the intracellular. 5-O-(1-Carboxyvinyl)-3-phosphoshikimate phosphate-lyase (chorismate-forming) (EC 4.2.3.5), encoded by aroC [TDE1132] or MetaCyc_GJ7G_1147_MONOMER.
- 3-phosphoshikimate + phosphoenolpyruvate ⇌ 5-O-(1-carboxylatovinyl)-3-phosphonatoshikimate + phosphate in the intracellular. Phosphoenolpyruvate:3-phosphoshikimate 5-O-(1-carboxyvinyl)-transferase (EC 2.5.1.19), encoded by aroA [TDE1686] or MetaCyc_GJ7G_1715_MONOMER.
- chorismate(2-) ⇌ prephenate in the intracellular. Chorismate pyruvatemutase (EC 5.4.99.5), encoded by aroH [TDE1502] or MetaCyc_GJ7G_1525_MONOMER.
- H(+) + 3-phosphoshikimate + ADP ⇌ ATP + shikimate in the intracellular. ATP:shikimate 3-phosphotransferase (EC 2.7.1.71), encoded by TDE_RS11565 [TDE2447] or MetaCyc_GJ7G_2491_MONOMER.
- H(+) + NADPH + 3-Dehydroshikimate ⇌ NADP(+) + shikimate in the intracellular. Shikimate:NADP+ 3-oxidoreductase (EC 1.1.1.25, 1.1.1.282), encoded by MetaCyc_GJ7G_1667_MONOMER.
- H2O + 3-Dehydroshikimate ⇌ (-)-3-dehydroquinate in the intracellular. 3-Dehydroquinate hydro-lyase (EC 4.2.1.10), encoded by MetaCyc_GJ7G_1667_MONOMER.

Genes: TDE_RS12095, MetaCyc_GJ7G_2614_MONOMER, aroC, MetaCyc_GJ7G_1147_MONOMER, aroH, MetaCyc_GJ7G_1525_MONOMER, aroA, MetaCyc_GJ7G_1715_MONOMER, TDE_RS11565, MetaCyc_GJ7G_2491_MONOMER, TDE_RS00520, MetaCyc_GJ7G_105_MONOMER, MetaCyc_GJ7G_1667_MONOMER